# Cardiolipin Biosynthesis CL(16:0/16:0/22:5(4Z,7Z,10Z,13Z,16Z)/20:4(5Z,8Z,11Z,14Z)) (SMP0077228, PW078244)

Organism: Bos taurus
Category: Metabolite Pathway / Metabolic
Propagated by homology from SMP0027030

## Summary
Cardiolipin (CL) is an important component of the inner mitochondrial membrane where it constitutes about 20% of the total lipid composition. It is essential for the optimal function of numerous enzymes that are involved in mitochondrial energy metabolism. (Wikipedia) Cardiolipin biosynthesis occurs mainly in the mitochondria, but there also exists an alternative synthesis route for CDP-diacylglycerol that takes place in the endoplasmic reticulum. This second route may supplement this pathway. All membrane-localized enzymes are coloured dark green in the image. First, dihydroxyacetone phosphate (or glycerone phosphate) from glycolysis is used by the cytosolic enzyme glycerol-3-phosphate dehydrogenase [NAD(+)] to synthesize sn-glycerol 3-phosphate. Second, the mitochondrial outer membrane enzyme glycerol-3-phosphate acyltransferase esterifies an acyl-group to the sn-1 position of sn-glycerol 3-phosphate to form 1-acyl-sn-glycerol 3-phosphate (lysophosphatidic acid or LPA). Third, the enzyme 1-acyl-sn-glycerol-3-phosphate acyltransferase converts LPA into phosphatidic acid (PA or 1,2-diacyl-sn-glycerol 3-phosphate) by esterifying an acyl-group to the sn-2 position of the glycerol backbone. PA is then transferred to the inner mitochondrial membrane to continue cardiolipin synthesis. Fourth, magnesium-dependent phosphatidate cytidylyltransferase catalyzes the conversion of PA into CDP-diacylglycerol. Fifth, CDP-diacylglycerol--glycerol-3-phosphate 3-phosphatidyltransferase synthesizes phosphatidylglycerophosphate (PGP). Sixth, phosphatidylglycerophosphatase and protein-tyrosine phosphatase dephosphorylates PGP to form phosphatidylglycerol (PG). Last, cardiolipin synthase catalyzes the synthesis of cardiolipin by transferring a phosphatidyl group from a second CDP-diacylglycerol to PG. It requires a divalent metal cation cofactor.

## Proteins
Glycerol-3-phosphate dehydrogenase [NAD(+)], cytoplasmic (GPD1, Q5EA88); Phosphatidate cytidylyltransferase 2 (CDS2, A0JNC1); Dihydroxyacetone phosphate acyltransferase (GNPAT, A4IF87); CDP-diacylglycerol--glycerol-3-phosphate 3-phosphatidyltransferase, mitochondrial (PGS1, Q2KJ28); CRLS1 protein (CRLS1, A5PJS7); Protein tyrosine phosphatase, mitochondrial 1 (PTPMT1, Q2NKZ7); 1-acyl-sn-glycerol-3-phosphate acyltransferase delta (AGPAT4, Q5E9R2)

## Metabolites
CDP-DG(16:0/16:0); CDP-DG(22:5(4Z,7Z,10Z,13Z,16Z)/20:4(5Z,8Z,11Z,14Z)); CL(16:0/16:0/22:5(4Z,7Z,10Z,13Z,16Z)/20:4(5Z,8Z,11Z,14Z)); Coenzyme A; Cytidine monophosphate; Cytidine triphosphate; Dihydroxyacetone phosphate; Glycerol 3-phosphate; Hydrogen Ion; LPA(16:0/0:0); NAD; NADH; PA(16:0/16:0); PG(16:0/16:0); PGP(16:0/16:0); Palmityl-CoA; Phosphate; Pyrophosphate; Water

## Reactions and transport
1. NADH + Dihydroxyacetone phosphate + Hydrogen Ion => NAD + Glycerol 3-phosphate; catalysed by Glycerol-3-phosphate dehydrogenase [NAD(+)], cytoplasmic (GPD1)
2. Palmityl-CoA + Glycerol 3-phosphate => Coenzyme A + LPA(16:0/0:0); catalysed by Dihydroxyacetone phosphate acyltransferase (GNPAT)
3. Palmityl-CoA + LPA(16:0/0:0) => Coenzyme A + PA(16:0/16:0); catalysed by 1-acyl-sn-glycerol-3-phosphate acyltransferase delta (AGPAT4)
4. Transport: PA(16:0/16:0) [Mitochondrial Outer Membrane] => PA(16:0/16:0) [Mitochondrial Inner Membrane]
5. Cytidine triphosphate + PA(16:0/16:0) => Pyrophosphate + CDP-DG(16:0/16:0); catalysed by Phosphatidate cytidylyltransferase 2 (CDS2); EC 2.7.7.41
6. Glycerol 3-phosphate + CDP-DG(16:0/16:0) => Cytidine monophosphate + PGP(16:0/16:0); catalysed by CDP-diacylglycerol--glycerol-3-phosphate 3-phosphatidyltransferase, mitochondrial (PGS1); EC 2.7.8.5
7. Water + PGP(16:0/16:0) => PG(16:0/16:0) + Phosphate; catalysed by Protein tyrosine phosphatase, mitochondrial 1 (PTPMT1)
8. PG(16:0/16:0) + CDP-DG(22:5(4Z,7Z,10Z,13Z,16Z)/20:4(5Z,8Z,11Z,14Z)) => Cytidine monophosphate + CL(16:0/16:0/22:5(4Z,7Z,10Z,13Z,16Z)/20:4(5Z,8Z,11Z,14Z)); catalysed by CRLS1 protein (CRLS1)

## Linked pathways
Glycolysis via Dihydroxyacetone phosphate

## References
PMID 22409430, PMID 16305752, PMID 19393038